# Streptomycin biosynthesis - Thermotoga petrophila RKU-1
KEGG pathway tpt00521
Organism: Thermotoga petrophila RKU-1 (Prokaryotes > Bacteria > Thermotogota > Thermotoga)
The steps and any description are KEGG's general ones. This genome's genes are matched to them by orthology.
Class: Metabolism > Biosynthesis of other secondary metabolites

Reactions
- D-Glucose 1-phosphate => dTDP-glucose. dTTP + D-Glucose 1-phosphate <=> Diphosphate + dTDP-glucose (R02328, EC 2.7.7.24). Catalysed by glucose-1-phosphate thymidylyltransferase: Tpet_0065.
- D-Glucose 6-phosphate <=> 1D-myo-Inositol 3-phosphate (R07324, EC 5.5.1.4). Catalysed by myo-inositol-1-phosphate synthase: Tpet_1373.
- 1D-myo-Inositol 3-phosphate => myo-Inositol. 1D-myo-Inositol 3-phosphate + H2O <=> myo-Inositol + Orthophosphate (R01187, EC 3.1.3.25). Catalysed by myo-inositol-1(or 4)-monophosphatase: Tpet_1378.
- myo-Inositol => 2,4,6/3,5-Pentahydroxycyclohexanone. myo-Inositol + NAD+ <=> 2,4,6/3,5-Pentahydroxycyclohexanone + NADH + H+ (R01183, EC 1.1.1.18). Catalysed by myo-inositol 2-dehydrogenase / D-chiro-inositol 1-dehydrogenase: Tpet_0506.
- D-Glucose => D-Glucose 6-phosphate. ATP + D-Glucose <=> ADP + D-Glucose 6-phosphate (R00299, EC 2.7.1.2). Catalysed by glucokinase: Tpet_1323.
